Pathway: Lysine biosynthesis - Marinobacter sp. CP1
KEGG pathway mari00300
Organism: Marinobacter sp. CP1 (Prokaryotes > Bacteria > other Gammaproteobacteria > Marinobacter)
Genes are placed on KEGG's reference pathway by orthology. The organism may not use every step.
Only part of this genome's gene assignments is listed here.
Class: Metabolism > Amino acid metabolism

Lysine biosynthesis, succinyl-DAP pathway, aspartate => lysine (module M00016, complete in this genome):
1. L-Aspartate => 4-Phospho-L-aspartate. ATP + L-Aspartate <=> ADP + 4-Phospho-L-aspartate (R00480, EC 2.7.2.4). Catalysed by aspartate kinase: ACP86_10005, ACP86_17605.
2. 4-Phospho-L-aspartate => L-Aspartate 4-semialdehyde. L-Aspartate 4-semialdehyde + Orthophosphate + NADP+ <=> 4-Phospho-L-aspartate + NADPH + H+ (R02291, EC 1.2.1.11). Catalysed by aspartate-semialdehyde dehydrogenase: ACP86_21540.
3. L-Aspartate 4-semialdehyde => (2S,4S)-4-Hydroxy-2,3,4,5-tetrahydrodipicolinate. L-Aspartate 4-semialdehyde + Pyruvate <=> (2S,4S)-4-Hydroxy-2,3,4,5-tetrahydrodipicolinate + H2O (R10147, EC 4.3.3.7). Catalysed by 4-hydroxy-tetrahydrodipicolinate synthase: ACP86_00275.
4. (2S,4S)-4-Hydroxy-2,3,4,5-tetrahydrodipicolinate => 2,3,4,5-Tetrahydrodipicolinate. 2,3,4,5-Tetrahydrodipicolinate + NAD+ + H2O <=> (2S,4S)-4-Hydroxy-2,3,4,5-tetrahydrodipicolinate + NADH + H+ (R04198, EC 1.17.1.8). Catalysed by 4-hydroxy-tetrahydrodipicolinate reductase: ACP86_05900. Alternatively: 2,3,4,5-Tetrahydrodipicolinate + NADP+ + H2O <=> (2S,4S)-4-Hydroxy-2,3,4,5-tetrahydrodipicolinate + NADPH + H+ (R04199, EC 1.17.1.8). Catalysed by 4-hydroxy-tetrahydrodipicolinate reductase: ACP86_05900.
5. 2,3,4,5-Tetrahydrodipicolinate => N-Succinyl-2-L-amino-6-oxoheptanedioate. Succinyl-CoA + 2,3,4,5-Tetrahydrodipicolinate + H2O <=> CoA + N-Succinyl-2-L-amino-6-oxoheptanedioate (R04365, EC 2.3.1.117). Catalysed by 2,3,4,5-tetrahydropyridine-2,6-dicarboxylate N-succinyltransferase: ACP86_16680.
6. N-Succinyl-2-L-amino-6-oxoheptanedioate <=> N-Succinyl-LL-2,6-diaminoheptanedioate. N-Succinyl-LL-2,6-diaminoheptanedioate + 2-Oxoglutarate <=> N-Succinyl-2-L-amino-6-oxoheptanedioate + L-Glutamate (R04475, EC 2.6.1.17). Catalysed by N-succinyldiaminopimelate aminotransferase: ACP86_16690.
7. N-Succinyl-LL-2,6-diaminoheptanedioate => LL-2,6-Diaminoheptanedioate. N-Succinyl-LL-2,6-diaminoheptanedioate + H2O <=> Succinate + LL-2,6-Diaminoheptanedioate (R02734, EC 3.5.1.18). Catalysed by succinyl-diaminopimelate desuccinylase: ACP86_16675.
8. LL-2,6-Diaminoheptanedioate <=> meso-2,6-Diaminoheptanedioate (R02735, EC 5.1.1.7). Catalysed by diaminopimelate epimerase: ACP86_12330.
9. meso-2,6-Diaminoheptanedioate => L-Lysine. meso-2,6-Diaminoheptanedioate <=> L-Lysine + CO2 (R00451, EC 4.1.1.20). Catalysed by diaminopimelate decarboxylase: ACP86_12325.

Further reactions:
- meso-2,6-Diaminoheptanedioate => UDP-N-acetylmuramoyl-L-alanyl-gamma-D-glutamyl-meso-2,6-diaminopimelate. ATP + UDP-N-acetylmuramoyl-L-alanyl-D-glutamate + meso-2,6-Diaminoheptanedioate <=> ADP + Orthophosphate + UDP-N-acetylmuramoyl-L-alanyl-gamma-D-glutamyl-meso-2,6-diaminopimelate (R02788, EC 6.3.2.13). Catalysed by UDP-N-acetylmuramoyl-L-alanyl-D-glutamate--2,6-diaminopimelate ligase: ACP86_14215.
- UDP-N-acetylmuramoyl-L-alanyl-gamma-D-glutamyl-meso-2,6-diaminopimelate => UDP-N-acetylmuramoyl-L-alanyl-D-glutamyl-6-carboxy-L-lysyl-D-alanyl-D-alanine. ATP + UDP-N-acetylmuramoyl-L-alanyl-gamma-D-glutamyl-meso-2,6-diaminopimelate + D-Alanyl-D-alanine <=> ADP + Orthophosphate + UDP-N-acetylmuramoyl-L-alanyl-D-glutamyl-6-carboxy-L-lysyl-D-alanyl-D-alanine (R04617, EC 6.3.2.10). Catalysed by UDP-N-acetylmuramoyl-tripeptide--D-alanyl-D-alanine ligase: ACP86_14220.
- L-Homoserine <=> L-Aspartate 4-semialdehyde. L-Homoserine + NAD+ <=> L-Aspartate 4-semialdehyde + NADH + H+ (R01773, EC 1.1.1.3). Catalysed by homoserine dehydrogenase: ACP86_14940.
- L-Homoserine <=> L-Aspartate 4-semialdehyde. L-Homoserine + NADP+ <=> L-Aspartate 4-semialdehyde + NADPH + H+ (R01775, EC 1.1.1.3). Catalysed by homoserine dehydrogenase: ACP86_14940.

Modules complete in this genome:
- Lysine biosynthesis, succinyl-DAP pathway, aspartate => lysine (M00016)
